One subsystem of AGORA2 Bacteroides thetaiotaomicron CL09T03C10, a genome-scale metabolic model of Bacteroides thetaiotaomicron CL09T03C10, version 2.01: 7 reactions and 7 genes.

- L-Aspartate 4-semialdehyde + Pyruvate ⇌ 4-hydroxy-tetrahydrodipicolinate + H2O + H+ in the cytosol. 4-hydroxy-tetrahydrodipicolinate synthase, encoded by 997888.3.2365.peg.
- 4-hydroxy-tetrahydrodipicolinate + H+ + NADH ⇌ H2O + NAD+ + 2,3,4,5-Tetrahydrodipicolinate in the cytosol. 4-hydroxy-tetrahydrodipicolinate reductase, encoded by 997888.3.2129.peg.
- LL-2,6-Diaminoheptanedioate + 2-Oxoglutarate ⇌ L-glutamate + H2O + H+ + 2,3,4,5-Tetrahydrodipicolinate in the cytosol. L,L-diaminopimelate aminotransferase (EC 2.6.1.83), encoded by HMPREF1057_RS12105.
- H2O + N6-Acetyl-LL-2,6-diaminoheptanedioate ⇌ LL-2,6-Diaminoheptanedioate + Acetate in the cytosol. N-acetyl-L,L-diaminopimelate deacetylase (EC 3.5.1.47), encoded by 997888.3.3858_17.peg.
- LL-2,6-Diaminoheptanedioate ⇌ meso-2,6-Diaminoheptanedioate in the cytosol. diaminopimelate epimerase (EC 5.1.1.7), encoded by 997888.3.2742.peg.
- L-2-Amino-6-oxopimelate → H2O + H+ + 2,3,4,5-Tetrahydrodipicolinate in the cytosol. L-2-Amino-6-oxopimelate conversion to 2,3,4,5-Tetrahydrodipicolinate (spontaneous), encoded by 997888.3.3859_12.peg.
- L-lysine ⇌ (3S)-3,6-Diaminohexanoate in the cytosol. Lysine 2,3-aminomutase (EC 5.4.3.2), encoded by HMPREF1057_RS04395.

Genes: HMPREF1057_RS12105, 997888.3.2129.peg, 997888.3.2365.peg, 997888.3.3858_17.peg, 997888.3.2742.peg, 997888.3.3859_12.peg, HMPREF1057_RS04395

Subsystem: Lysine metabolism